HealthyGEM (ssbio/Alveolar-Macrophage): Exchange/demand reactions (part 1 of 4)
Organism: Homo sapiens
1016 reactions.

1. MAR07108
   benzo[a]pyrene [extracellular] <-> benzo[a]pyrene [boundary]

2. MAR07110
   naphthalene [extracellular] <-> naphthalene [boundary]

3. MAR07112
   aflatoxin B1 [extracellular] <-> aflatoxin B1 [boundary]

4. MAR07114
   trichloroethene [extracellular] <-> trichloroethene [boundary]

5. MAR07116
   bromobenzene [extracellular] <-> bromobenzene [boundary]

6. MAR07118
   7,12-dimethylbenz[a]anthracene [extracellular] <-> 7,12-dimethylbenz[a]anthracene [boundary]

7. MAR07120
   4-(n-nitrosomethylamino)-1-(3-pyridyl)-1-butanone [extracellular] <-> 4-(n-nitrosomethylamino)-1-(3-pyridyl)-1-butanone [boundary]

8. MAR07122
   1-nitronaphthalene [extracellular] <-> 1-nitronaphthalene [boundary]

9. MAR07124
   1,1-dichloroethylene [extracellular] <-> 1,1-dichloroethylene [boundary]

10. MAR07126
   1,2-dibromoethane [extracellular] <-> 1,2-dibromoethane [boundary]

11. MAR09024
   chylomicron [extracellular] <-> chylomicron [boundary]

12. MAR09032
   SMCFA-blood-pool [extracellular] <-> SMCFA-blood-pool [boundary]

13. MAR09808
   propanoate [extracellular] <-> propanoate [boundary]

14. MAR09809
   butyrate [extracellular] <-> butyrate [boundary]

15. MAR09810
   valeric acid [extracellular] <-> valeric acid [boundary]

16. MAR09811
   hexanoic acid [extracellular] <-> hexanoic acid [boundary]

17. MAR09812
   heptylic acid [extracellular] <-> heptylic acid [boundary]

18. MAR09813
   octanoic acid [extracellular] <-> octanoic acid [boundary]

19. MAR09814
   nonanoic acid [extracellular] <-> nonanoic acid [boundary]

20. MAR09815
   decanoic acid [extracellular] <-> decanoic acid [boundary]

21. MAR09816
   undecylic acid [extracellular] <-> undecylic acid [boundary]

22. MAR09033
   NEFA blood pool in [extracellular] <-> NEFA blood pool in [boundary]

23. MAR09034
   glucose [extracellular] <-> glucose [boundary]

24. MAR09035
   linoleate [extracellular] <-> linoleate [boundary]

25. MAR09036
   linolenate [extracellular] <-> linolenate [boundary]

26. MAR09037
   phytanic acid [extracellular] <-> phytanic acid [boundary]

27. MAR09038
   histidine [extracellular] <-> histidine [boundary]

28. MAR09039
   isoleucine [extracellular] <-> isoleucine [boundary]

29. MAR09040
   leucine [extracellular] <-> leucine [boundary]

30. MAR09041
   lysine [extracellular] <-> lysine [boundary]

31. MAR09042
   methionine [extracellular] <-> methionine [boundary]

32. MAR09043
   phenylalanine [extracellular] <-> phenylalanine [boundary]

33. MAR09044
   threonine [extracellular] <-> threonine [boundary]

34. MAR09045
   tryptophan [extracellular] <-> tryptophan [boundary]

35. MAR09046
   valine [extracellular] <-> valine [boundary]

36. MAR09047
   H2O [extracellular] <-> H2O [boundary]

37. MAR09048
   O2 [extracellular] <-> O2 [boundary]

38. MAR09049
   VLDL [extracellular] <-> VLDL [boundary]

39. MAR09050
   HDL [extracellular] <-> HDL [boundary]

40. MAR09051
   LDL [extracellular] <-> LDL [boundary]

41. MAR09052
   chylomicron remnant [extracellular] <-> chylomicron remnant [boundary]

42. MAR09053
   VLDL remnant [extracellular] <-> VLDL remnant [boundary]

43. MAR09054
   HDL remnant [extracellular] <-> HDL remnant [boundary]

44. MAR09055
   LDL remnant [extracellular] <-> LDL remnant [boundary]

45. MAR09058
   CO2 [extracellular] <-> CO2 [boundary]

46. MAR09061
   alanine [extracellular] <-> alanine [boundary]

47. MAR09062
   asparagine [extracellular] <-> asparagine [boundary]

48. MAR09063
   glutamine [extracellular] <-> glutamine [boundary]

49. MAR09064
   tyrosine [extracellular] <-> tyrosine [boundary]

50. MAR09065
   cysteine [extracellular] <-> cysteine [boundary]

51. MAR09066
   arginine [extracellular] <-> arginine [boundary]

52. MAR09067
   glycine [extracellular] <-> glycine [boundary]

53. MAR09068
   proline [extracellular] <-> proline [boundary]

54. MAR09069
   serine [extracellular] <-> serine [boundary]

55. MAR09070
   aspartate [extracellular] <-> aspartate [boundary]

56. MAR09071
   glutamate [extracellular] <-> glutamate [boundary]

57. MAR09072
   Pi [extracellular] <-> Pi [boundary]

58. MAR09073
   NH3 [extracellular] <-> NH3 [boundary]

59. MAR09074
   sulfate [extracellular] <-> sulfate [boundary]

60. MAR09075
   urate [extracellular] <-> urate [boundary]

61. MAR09076
   Fe2+ [extracellular] <-> Fe2+ [boundary]

62. MAR09077
   Na+ [extracellular] <-> Na+ [boundary]

63. MAR09078
   HCO3- [extracellular] <-> HCO3- [boundary]

64. MAR09079
   H+ [extracellular] <-> H+ [boundary]

65. MAR09080
   zinc [extracellular] <-> zinc [boundary]

66. MAR09081
   K+ [extracellular] <-> K+ [boundary]

67. MAR09082
   Ca2+ [extracellular] <-> Ca2+ [boundary]

68. MAR09083
   choline [extracellular] <-> choline [boundary]

69. MAR09084
   ethanolamine [extracellular] <-> ethanolamine [boundary]

70. MAR09085
   glycerol [extracellular] <-> glycerol [boundary]

71. MAR09086
   acetate [extracellular] <-> acetate [boundary]

72. MAR09087
   ornithine [extracellular] <-> ornithine [boundary]

73. MAR09088
   sulfite [extracellular] <-> sulfite [boundary]

74. MAR09091
   4-aminobutyrate [extracellular] <-> 4-aminobutyrate [boundary]

75. MAR09092
   dopamine [extracellular] <-> dopamine [boundary]

76. MAR09093
   noradrenaline [extracellular] <-> noradrenaline [boundary]

77. MAR09094
   5-hydroxy-L-tryptophan [extracellular] <-> 5-hydroxy-L-tryptophan [boundary]

78. MAR09095
   adrenaline [extracellular] <-> adrenaline [boundary]

79. MAR09096
   Fe3+ [extracellular] <-> Fe3+ [boundary]

80. MAR09097
   D-aspartate [extracellular] <-> D-aspartate [boundary]

81. MAR09098
   D-alanine [extracellular] <-> D-alanine [boundary]

82. MAR09099
   ethanol [extracellular] <-> ethanol [boundary]

83. MAR09100
   5-formyl-THF [extracellular] <-> 5-formyl-THF [boundary]

84. MAR09101
   PNP [extracellular] <-> PNP [boundary]

85. MAR09103
   H2S [extracellular] <-> H2S [boundary]

86. MAR09104
   1-methylnicotinamide [extracellular] <-> 1-methylnicotinamide [boundary]

87. MAR09105
   thiamin-P [extracellular] <-> thiamin-P [boundary]

88. MAR09106
   thiamin-PPP [extracellular] <-> thiamin-PPP [boundary]

89. MAR09107
   heme [extracellular] <-> heme [boundary]

90. MAR09108
   dihydroneopterin [extracellular] <-> dihydroneopterin [boundary]

91. MAR09109
   biotin [extracellular] <-> biotin [boundary]

92. MAR09110
   biocytin [extracellular] <-> biocytin [boundary]

93. MAR09111
   heparan sulfate proteoglycan [extracellular] <-> heparan sulfate proteoglycan [boundary]

94. MAR09113
   keratan sulfate I [extracellular] <-> keratan sulfate I [boundary]

95. MAR09114
   keratan sulfate I, degradation product 1 [extracellular] <-> keratan sulfate I, degradation product 1 [boundary]

96. MAR09115
   keratan sulfate II (core 2-linked) [extracellular] <-> keratan sulfate II (core 2-linked) [boundary]

97. MAR09116
   keratan sulfate II (core 4-linked) [extracellular] <-> keratan sulfate II (core 4-linked) [boundary]

98. MAR09117
   chondroitin sulfate A (GalNAc4S-GlcA) proteoglycan [extracellular] <-> chondroitin sulfate A (GalNAc4S-GlcA) proteoglycan [boundary]

99. MAR09118
   chondroitin sulfate B - dermatan sulfate (IdoA2S-GalNAc4S) proteoglycan [extracellular] <-> chondroitin sulfate B - dermatan sulfate (IdoA2S-GalNAc4S) proteoglycan [boundary]

100. MAR09119
   chondroitin sulfate C (GalNAc6S-GlcA) proteoglycan [extracellular] <-> chondroitin sulfate C (GalNAc6S-GlcA) proteoglycan [boundary]

101. MAR09120
   chondroitin sulfate D (GlcNAc6S-GlcA2S) proteoglycan [extracellular] <-> chondroitin sulfate D (GlcNAc6S-GlcA2S) proteoglycan [boundary]

102. MAR09121
   chondroitin sulfate E (GalNAc4,6diS-GlcA) proteoglycan [extracellular] <-> chondroitin sulfate E (GalNAc4,6diS-GlcA) proteoglycan [boundary]

103. MAR09122
   hyaluronate [extracellular] <-> hyaluronate [boundary]

104. MAR09123
   hyaluronan biosynthesis, precursor 1 [extracellular] <-> hyaluronan biosynthesis, precursor 1 [boundary]

105. MAR09124
   de-Fuc form of PA6 [extracellular] <-> de-Fuc form of PA6 [boundary]

106. MAR09125
   PA6 [extracellular] <-> PA6 [boundary]

107. MAR09126
   n2m2nmasn [extracellular] <-> n2m2nmasn [boundary]

108. MAR09129
   estradiol-17beta 3-glucuronide [extracellular] <-> estradiol-17beta 3-glucuronide [boundary]

109. MAR09132
   acetoacetate [extracellular] <-> acetoacetate [boundary]

110. MAR09133
   pyruvate [extracellular] <-> pyruvate [boundary]

111. MAR09134
   (R)-3-hydroxybutanoate [extracellular] <-> (R)-3-hydroxybutanoate [boundary]

112. MAR09135
   L-lactate [extracellular] <-> L-lactate [boundary]

113. MAR09136
   D-lactate [extracellular] <-> D-lactate [boundary]

114. MAR09137
   mannose [extracellular] <-> mannose [boundary]

115. MAR09139
   fructose [extracellular] <-> fructose [boundary]
   Evidence: PMID 9686924

116. MAR09140
   galactose [extracellular] <-> galactose [boundary]

117. MAR09141
   ADP-ribose [extracellular] <-> ADP-ribose [boundary]

118. MAR09142
   nicotinate [extracellular] <-> nicotinate [boundary]

119. MAR09143
   riboflavin [extracellular] <-> riboflavin [boundary]

120. MAR09144
   pyridoxine [extracellular] <-> pyridoxine [boundary]

121. MAR09145
   pantothenate [extracellular] <-> pantothenate [boundary]

122. MAR09146
   folate [extracellular] <-> folate [boundary]
   Evidence: PMID 14739191, 14977409, 14998787, 16109384, 16171773, 16750224

123. MAR09147
   retinol [extracellular] <-> retinol [boundary]

124. MAR09148
   iodide [extracellular] <-> iodide [boundary]

125. MAR09149
   nitrite [extracellular] <-> nitrite [boundary]

126. MAR09150
   chloride [extracellular] <-> chloride [boundary]

127. MAR09151
   alpha-tocopherol [extracellular] <-> alpha-tocopherol [boundary]

128. MAR09152
   alpha-tocotrienol [extracellular] <-> alpha-tocotrienol [boundary]

129. MAR09153
   gamma-tocopherol [extracellular] <-> gamma-tocopherol [boundary]

130. MAR09154
   gamma-tocotrienol [extracellular] <-> gamma-tocotrienol [boundary]

131. MAR09155
   ITP [extracellular] <-> ITP [boundary]

132. MAR09156
   dITP [extracellular] <-> dITP [boundary]

133. MAR09158
   ascorbate [extracellular] <-> ascorbate [boundary]

134. MAR09159
   thiamin [extracellular] <-> thiamin [boundary]
   Evidence: PMID 12488043, 14977409

135. MAR09160
   hydrogen-cyanide [extracellular] <-> hydrogen-cyanide [boundary]

136. MAR09161
   homoserine [extracellular] <-> homoserine [boundary]
   Evidence: PMID 12930836, 16288981, 911815, 10049700, 10574970, 11389679, 11557028, 11564694, 12824232, 14574404

137. MAR09162
   lepidimoide [extracellular] <-> lepidimoide [boundary]

138. MAR09163
   leukotriene F4 [extracellular] <-> leukotriene F4 [boundary]

139. MAR09165
   oxalate [extracellular] <-> oxalate [boundary]

140. MAR09166
   chitin-component [extracellular] <-> chitin-component [boundary]
   Evidence: PMID 17267599

141. MAR09167
   lipoic acid [extracellular] <-> lipoic acid [boundary]

142. MAR09168
   glucosamine [extracellular] <-> glucosamine [boundary]
   Evidence: PMID 12750891

143. MAR09169
   selenate [extracellular] <-> selenate [boundary]

144. MAR09171
   2-acetyl-1-alkyl-sn-glycero-3-phosphocholine [extracellular] <-> 2-acetyl-1-alkyl-sn-glycero-3-phosphocholine [boundary]

145. MAR09172
   1-organyl-2-lyso-sn-glycero-3-phosphocholine [extracellular] <-> 1-organyl-2-lyso-sn-glycero-3-phosphocholine [boundary]

146. MAR09201
   citrulline [extracellular] <-> citrulline [boundary]

147. MAR09202
   apoC-lys [extracellular] <-> apoC-lys [boundary]

148. MAR09203
   D-xylose [extracellular] <-> D-xylose [boundary]

149. MAR09205
   10-formyl-THF [extracellular] <-> 10-formyl-THF [boundary]

150. MAR09206
   10-formyl-THF-glu(5) [extracellular] <-> 10-formyl-THF-glu(5) [boundary]

151. MAR09207
   10-formyl-THF-glu(6) [extracellular] <-> 10-formyl-THF-glu(6) [boundary]

152. MAR09208
   10-formyl-THF-glu(7) [extracellular] <-> 10-formyl-THF-glu(7) [boundary]

153. MAR09216
   2-hydroxybutyrate [extracellular] <-> 2-hydroxybutyrate [boundary]

154. MAR09219
   L-dopa [extracellular] <-> L-dopa [boundary]

155. MAR09220
   cGMP [extracellular] <-> cGMP [boundary]

156. MAR09230
   5alpha-dihydrotestosterone-glucuronide [extracellular] <-> 5alpha-dihydrotestosterone-glucuronide [boundary]

157. MAR09232
   pentaglutamyl-folate(DHF) [extracellular] <-> pentaglutamyl-folate(DHF) [boundary]

158. MAR09234
   5-methyl-THF [extracellular] <-> 5-methyl-THF [boundary]

159. MAR09235
   pentaglutamyl-folate(THF) [extracellular] <-> pentaglutamyl-folate(THF) [boundary]

160. MAR09236
   hexaglutamyl-folate(DHF) [extracellular] <-> hexaglutamyl-folate(DHF) [boundary]

161. MAR09238
   hexaglutamyl-folate(THF) [extracellular] <-> hexaglutamyl-folate(THF) [boundary]

162. MAR09239
   heptaglutamyl-folate(DHF) [extracellular] <-> heptaglutamyl-folate(DHF) [boundary]

163. MAR09240
   heptaglutamyl-folate(THF) [extracellular] <-> heptaglutamyl-folate(THF) [boundary]

164. MAR09243
   acetone [extracellular] <-> acetone [boundary]

165. MAR09246
   N-acetylglucosamine [extracellular] <-> N-acetylglucosamine [boundary]

166. MAR09247
   acetylcholine [extracellular] <-> acetylcholine [boundary]

167. MAR09253
   adenine [extracellular] <-> adenine [boundary]

168. MAR09254
   adenosine [extracellular] <-> adenosine [boundary]

169. MAR09255
   ADP [extracellular] <-> ADP [boundary]

170. MAR09256
   ADP-ribose-2-phosphate [extracellular] <-> ADP-ribose-2-phosphate [boundary]

171. MAR09257
   etiocholan-3alpha-ol-17-one 3-glucuronide [extracellular] <-> etiocholan-3alpha-ol-17-one 3-glucuronide [boundary]

172. MAR09258
   1-alkyl-2-lysoglycerol-3-phosphocholine [extracellular] <-> 1-alkyl-2-lysoglycerol-3-phosphocholine [boundary]

173. MAR09259
   AKG [extracellular] <-> AKG [boundary]

174. MAR09260
   beta-alanine [extracellular] <-> beta-alanine [boundary]

175. MAR09262
   AMP [extracellular] <-> AMP [boundary]

176. MAR09264
   androsterone-glucuronide [extracellular] <-> androsterone-glucuronide [boundary]

177. MAR09265
   antipyrine [extracellular] <-> antipyrine [boundary]

178. MAR09267
   (+)-alpha-pinene [extracellular] <-> (+)-alpha-pinene [boundary]

179. MAR09268
   20alpha-hydroxy-4-pregnen-3-one [extracellular] <-> 20alpha-hydroxy-4-pregnen-3-one [boundary]

180. MAR09269
   aquacob(III)alamin [extracellular] <-> aquacob(III)alamin [boundary]

181. MAR09270
   L-arabinose [extracellular] <-> L-arabinose [boundary]

182. MAR09271
   bilirubin-bisglucuronoside [extracellular] <-> bilirubin-bisglucuronoside [boundary]

183. MAR09272
   bilirubin-monoglucuronoside [extracellular] <-> bilirubin-monoglucuronoside [boundary]

184. MAR09273
   bilirubin [extracellular] <-> bilirubin [boundary]

185. MAR09275
   cAMP [extracellular] <-> cAMP [boundary]

186. MAR09276
   beta-carotene [extracellular] <-> beta-carotene [boundary]

187. MAR09279
   cys-gly [extracellular] <-> cys-gly [boundary]

188. MAR09280
   cholate [extracellular] <-> cholate [boundary]

189. MAR09281
   glycocholate [extracellular] <-> glycocholate [boundary]

190. MAR09282
   taurocholate [extracellular] <-> taurocholate [boundary]

191. MAR09283
   glycochenodeoxycholate [extracellular] <-> glycochenodeoxycholate [boundary]

192. MAR09284
   taurochenodeoxycholate [extracellular] <-> taurochenodeoxycholate [boundary]

193. MAR09285
   cholesterol [extracellular] <-> cholesterol [boundary]

194. MAR09286
   citrate [extracellular] <-> citrate [boundary]

195. MAR09287
   CMP [extracellular] <-> CMP [boundary]

196. MAR09289
   coumarin [extracellular] <-> coumarin [boundary]

197. MAR09290
   creatine [extracellular] <-> creatine [boundary]

198. MAR09291
   cytosine [extracellular] <-> cytosine [boundary]

199. MAR09292
   L-carnitine [extracellular] <-> L-carnitine [boundary]

200. MAR09293
   cortisol [extracellular] <-> cortisol [boundary]

201. MAR09295
   cytidine [extracellular] <-> cytidine [boundary]

202. MAR09296
   deoxycytidine [extracellular] <-> deoxycytidine [boundary]

203. MAR09297
   deoxyadenosine [extracellular] <-> deoxyadenosine [boundary]

204. MAR09299
   debrisoquin [extracellular] <-> debrisoquin [boundary]

205. MAR09300
   deoxyguanosine [extracellular] <-> deoxyguanosine [boundary]

206. MAR09301
   dehydroascorbic acid [extracellular] <-> dehydroascorbic acid [boundary]

207. MAR09302
   dehydroepiandrosterone sulfate [extracellular] <-> dehydroepiandrosterone sulfate [boundary]

208. MAR09303
   dihydrofolate [extracellular] <-> dihydrofolate [boundary]

209. MAR09304
   digalactosylceramidesulfate [extracellular] <-> digalactosylceramidesulfate [boundary]

210. MAR09305
   deoxyinosine [extracellular] <-> deoxyinosine [boundary]

211. MAR09310
   deoxyuridine [extracellular] <-> deoxyuridine [boundary]

212. MAR09312
   ebastine [extracellular] <-> ebastine [boundary]

213. MAR09315
   16-glucuronide-estriol [extracellular] <-> 16-glucuronide-estriol [boundary]

214. MAR09316
   estrone-glucuronide [extracellular] <-> estrone-glucuronide [boundary]

215. MAR09317
   estrone 3-sulfate [extracellular] <-> estrone 3-sulfate [boundary]

216. MAR09318
   formate [extracellular] <-> formate [boundary]

217. MAR09330
   6-deoxy-L-galactose [extracellular] <-> 6-deoxy-L-galactose [boundary]

218. MAR09338
   (5-L-glutamyl)-L-amino acid [extracellular] <-> (5-L-glutamyl)-L-amino acid [boundary]

219. MAR09340
   GDP [extracellular] <-> GDP [boundary]

220. MAR09341
   betaine [extracellular] <-> betaine [boundary]

221. MAR09343
   GMP [extracellular] <-> GMP [boundary]

222. MAR09346
   GQ1b [extracellular] <-> GQ1b [boundary]

223. MAR09348
   guanosine [extracellular] <-> guanosine [boundary]

224. MAR09350
   GSSG [extracellular] <-> GSSG [boundary]

225. MAR09351
   GSH [extracellular] <-> GSH [boundary]

226. MAR09352
   GTP [extracellular] <-> GTP [boundary]

227. MAR09353
   guanine [extracellular] <-> guanine [boundary]

228. MAR09354
   H2O2 [extracellular] <-> H2O2 [boundary]

229. MAR09358
   hypoxanthine [extracellular] <-> hypoxanthine [boundary]

230. MAR09359
   IDP [extracellular] <-> IDP [boundary]

231. MAR09360
   IMP [extracellular] <-> IMP [boundary]

232. MAR09361
   inositol [extracellular] <-> inositol [boundary]

233. MAR09362
   inosine [extracellular] <-> inosine [boundary]

234. MAR09363
   cystine [extracellular] <-> cystine [boundary]

235. MAR09364
   leukotriene A4 [extracellular] <-> leukotriene A4 [boundary]

236. MAR09365
   leukotriene B4 [extracellular] <-> leukotriene B4 [boundary]

237. MAR09366
   leukotriene C4 [extracellular] <-> leukotriene C4 [boundary]

238. MAR09367
   LTD4 [extracellular] <-> LTD4 [boundary]

239. MAR09368
   leukotriene E4 [extracellular] <-> leukotriene E4 [boundary]

240. MAR09369
   limonene [extracellular] <-> limonene [boundary]

241. MAR09370
   maltose [extracellular] <-> maltose [boundary]

242. MAR09371
   maltotriose [extracellular] <-> maltotriose [boundary]

243. MAR09376
   NAD+ [extracellular] <-> NAD+ [boundary]

244. MAR09377
   NADP+ [extracellular] <-> NADP+ [boundary]

245. MAR09378
   nicotinamide [extracellular] <-> nicotinamide [boundary]

246. MAR09379
   nifedipine [extracellular] <-> nifedipine [boundary]

247. MAR09383
   O2- [extracellular] <-> O2- [boundary]

248. MAR09386
   hydroxide [extracellular] <-> hydroxide [boundary]

249. MAR09387
   omeprazole [extracellular] <-> omeprazole [boundary]

250. MAR09394
   D-proline [extracellular] <-> D-proline [boundary]

251. MAR09395
   prostaglandin D2 [extracellular] <-> prostaglandin D2 [boundary]

252. MAR09396
   prostaglandin E1 [extracellular] <-> prostaglandin E1 [boundary]

253. MAR09397
   prostaglandin E2 [extracellular] <-> prostaglandin E2 [boundary]

254. MAR09398
   prostaglandin F2alpha [extracellular] <-> prostaglandin F2alpha [boundary]

255. MAR09399
   pyridoxamine [extracellular] <-> pyridoxamine [boundary]

256. MAR09404
   retinoate [extracellular] <-> retinoate [boundary]

257. MAR09407
   D-serine [extracellular] <-> D-serine [boundary]

258. MAR09411
   sphingosine-1-phosphate [extracellular] <-> sphingosine-1-phosphate [boundary]

259. MAR09412
   serotonin [extracellular] <-> serotonin [boundary]

260. MAR09413
   starch structure 1 [extracellular] <-> starch structure 1 [boundary]

261. MAR09414
   starch structure 2 [extracellular] <-> starch structure 2 [boundary]

262. MAR09415
   succinate [extracellular] <-> succinate [boundary]

263. MAR09416
   sucrose [extracellular] <-> sucrose [boundary]

264. MAR09417
   D-tagatose [extracellular] <-> D-tagatose [boundary]

265. MAR09418
   taurine [extracellular] <-> taurine [boundary]

266. MAR09419
   paclitaxel [extracellular] <-> paclitaxel [boundary]

267. MAR09420
   thiocyanate [extracellular] <-> thiocyanate [boundary]

268. MAR09421
   THF [extracellular] <-> THF [boundary]

269. MAR09422
   thymine [extracellular] <-> thymine [boundary]

270. MAR09423
   thymidine [extracellular] <-> thymidine [boundary]

271. MAR09424
   thyroxine [extracellular] <-> thyroxine [boundary]

272. MAR09425
   tolbutamide [extracellular] <-> tolbutamide [boundary]

273. MAR09426
   trehalose [extracellular] <-> trehalose [boundary]

274. MAR09427
   triiodothyronine [extracellular] <-> triiodothyronine [boundary]

275. MAR09430
   testosterone glucuronide [extracellular] <-> testosterone glucuronide [boundary]

276. MAR09432
   thiosulfate [extracellular] <-> thiosulfate [boundary]

277. MAR09435
   UDP [extracellular] <-> UDP [boundary]

278. MAR09436
   UMP [extracellular] <-> UMP [boundary]

279. MAR09437
   uracil [extracellular] <-> uracil [boundary]

280. MAR09438
   urea [extracellular] <-> urea [boundary]

281. MAR09439
   uridine [extracellular] <-> uridine [boundary]

282. MAR09440
   UTP [extracellular] <-> UTP [boundary]

283. MAR09441
   vitamin D2 [extracellular] <-> vitamin D2 [boundary]

284. MAR09447
   galactosylglycerol [extracellular] <-> galactosylglycerol [boundary]

285. MAR09448
   maltodecaose [extracellular] <-> maltodecaose [boundary]

286. MAR09450
   XTP [extracellular] <-> XTP [boundary]

287. MAR09453
   etiocholanolone [extracellular] <-> etiocholanolone [boundary]

288. MAR09454
   D-ornithine [extracellular] <-> D-ornithine [boundary]

289. MAR09455
   D-arginine [extracellular] <-> D-arginine [boundary]

290. MAR09456
   ADP-glucose [extracellular] <-> ADP-glucose [boundary]

291. MAR09457
   ADP-mannose [extracellular] <-> ADP-mannose [boundary]

292. MAR09458
   D-ribulose [extracellular] <-> D-ribulose [boundary]

293. MAR09460
   creatinine [extracellular] <-> creatinine [boundary]

294. MAR09682
   4-nitrophenyl-phosphate [extracellular] <-> 4-nitrophenyl-phosphate [boundary]

295. MAR09683
   5-L-gamma-glutamyl [extracellular] <-> 5-L-gamma-glutamyl [boundary]

296. MAR09684
   agmatine [extracellular] <-> agmatine [boundary]

297. MAR09685
   D-glucitol [extracellular] <-> D-glucitol [boundary]

298. MAR09690
   orotate [extracellular] <-> orotate [boundary]

299. MAR09692
   spermine dialdehyde [extracellular] <-> spermine dialdehyde [boundary]

300. MAR09694
   homovanillate [extracellular] <-> homovanillate [boundary]

301. MAR09701
   coproporphyrin I [extracellular] <-> coproporphyrin I [boundary]

302. MAR09702
   coproporphyrin III [extracellular] <-> coproporphyrin III [boundary]

303. MAR09715
   spermine [extracellular] <-> spermine [boundary]

304. MAR09730
   albumin [extracellular] <-> albumin [boundary]

305. Exchange of Adrenic Acid (MAR00566)
   adrenic acid [extracellular] <-> adrenic acid [boundary]

306. Exchange of Arachidate (MAR00567)
   eicosanoate [extracellular] <-> eicosanoate [boundary]

307. Exchange of Nc20:4 (MAR00568)
   arachidonate [extracellular] <-> arachidonate [boundary]

308. Exchange of ATP (MAR00569)
   ATP [extracellular] <-> ATP [boundary]

309. Exchange of Clupanodonic Acid (Docosapentaenoic (N-3)) (MAR00571)
   DPA [extracellular] <-> DPA [boundary]

310. Exchange of Nc22:6 (MAR00573)
   DHA [extracellular] <-> DHA [boundary]

311. Exchange of Docosa-4, 7, 10, 13, 16-Pentaenoic Acid (N-6) (MAR00575)
   (4Z,7Z,10Z,13Z,16Z)-DPA [extracellular] <-> (4Z,7Z,10Z,13Z,16Z)-DPA [boundary]

312. Exchange of Dihomo-Gamma-Linolenic Acid (N-6) (MAR00576)
   dihomo-gamma-linolenate [extracellular] <-> dihomo-gamma-linolenate [boundary]

313. Exchange of Eicosatetranoic Acid (MAR00577)
   omega-3-arachidonic acid [extracellular] <-> omega-3-arachidonic acid [boundary]

314. Exchange of Elaidic Acid (MAR00583)
   elaidate [extracellular] <-> elaidate [boundary]

315. Exchange of Glycogen, Structure 2 (Glycogenin-1, 6-{7[1, 4-Glc], 4[1, 4-Glc]}) (MAR00606)
   glycogenin G4G7 [extracellular] <-> glycogenin G4G7 [boundary]

316. Exchange of Glycogen, Structure 4 (Glycogenin-1, 6-{2[1, 4-Glc], [1, 4-Glc]}) (MAR00608)
   Glycogen, Structure 4 (Glycogenin-1,6-{2[1,4-Glc], [1,4-Glc]}) [extracellular] <-> Glycogen, Structure 4 (Glycogenin-1,6-{2[1,4-Glc], [1,4-Glc]}) [boundary]

317. Exchange of Glycogen, Structure 5 (Glycogenin-2[1, 4-Glc]) (MAR00609)
   Glycogen, Structure 5 (Glycogenin-2[1,4-Glc]) [extracellular] <-> Glycogen, Structure 5 (Glycogenin-2[1,4-Glc]) [boundary]

318. Exchange of Hexadecanoate (N-C16:0) (MAR00611)
   palmitate [extracellular] <-> palmitate [boundary]

319. Exchange of Hexadecenoate (N-C16:1) (MAR00617)
   palmitolate [extracellular] <-> palmitolate [boundary]

320. Exchange of Hexacosanoate (N-C26:0) (MAR00618)
   cerotic acid [extracellular] <-> cerotic acid [boundary]

321. Exchange of Histamine (MAR00619)
   histamine [extracellular] <-> histamine [boundary]

322. Exchange of Heptadecanoate (MAR00620)
   margaric acid [extracellular] <-> margaric acid [boundary]

323. Exchange of Lignoceric Acid (MAR00621)
   lignocerate [extracellular] <-> lignocerate [boundary]

324. Exchange of Linoelaidic Acid (MAR00624)
   (6Z,9Z)-octadecadienoic acid [extracellular] <-> (6Z,9Z)-octadecadienoic acid [boundary]

325. Exchange of Gamma-Linolenic Acid (MAR00626)
   gamma-linolenate [extracellular] <-> gamma-linolenate [boundary]

326. Exchange of Lysophosphatidylcholine (MAR00628)
   2-lysolecithin pool [extracellular] <-> 2-lysolecithin pool [boundary]

327. Exchange of Nervonic Acid (MAR00637)
   nervonic acid [extracellular] <-> nervonic acid [boundary]

328. Exchange of Octadecanoate (N-C18:0) (MAR00639)
   stearate [extracellular] <-> stearate [boundary]

329. Exchange of Octadecenoate (N-C18:1) (MAR00650)
   oleate [extracellular] <-> oleate [boundary]

330. Exchange of Phosphatidylcholine (Homo Sapiens) (MAR00655)
   PC-LD pool [extracellular] <-> PC-LD pool [boundary]

331. Exchange of Phosphatidylethanolamine (MAR00656)
   PE-LD pool [extracellular] <-> PE-LD pool [boundary]

332. Exchange of Phosphatidylglycerol (Homo Sapiens) (MAR00658)
   PG-CL pool [extracellular] <-> PG-CL pool [boundary]

333. Exchange of Phosphatidylserine (Homo Sapiens) (MAR00661)
   PS-LD pool [extracellular] <-> PS-LD pool [boundary]

334. Exchange of Pentadecanoate (MAR00662)
   pentadecylic acid [extracellular] <-> pentadecylic acid [boundary]

335. Exchange of Stearidonic Acid (MAR00695)
   stearidonic acid [extracellular] <-> stearidonic acid [boundary]

336. Exchange of Triacylglycerol (Homo Sapiens) (MAR00696)
   TAG-VLDL pool [extracellular] <-> TAG-VLDL pool [boundary]

337. Exchange of Tetracosahexaenoic Acid, N-3 (MAR00697)
   (6Z,9Z,12Z,15Z,18Z,21Z)-THA [extracellular] <-> (6Z,9Z,12Z,15Z,18Z,21Z)-THA [boundary]

338. Exchange of Tetracosapentaenoic Acid, N-3 (MAR00698)
   (9Z,12Z,15Z,18Z,21Z)-TPA [extracellular] <-> (9Z,12Z,15Z,18Z,21Z)-TPA [boundary]

339. Exchange of Tetracosapentaenoic Acid, N-6 (MAR00699)
   (6Z,9Z,12Z,15Z,18Z)-TPA [extracellular] <-> (6Z,9Z,12Z,15Z,18Z)-TPA [boundary]

340. Exchange of Tetracosatetraenoic Acid N-6 (MAR00700)
   (9Z,12Z,15Z,18Z)-TTA [extracellular] <-> (9Z,12Z,15Z,18Z)-TTA [boundary]

341. Exchange of Timnodonic Acid (MAR00701)
   EPA [extracellular] <-> EPA [boundary]

342. Exchange of Tetradecanoate (N-C14:0) (MAR00702)
   myristic acid [extracellular] <-> myristic acid [boundary]

343. Exchange of Vaccenic Acid (MAR00704)
   cis-vaccenic acid [extracellular] <-> cis-vaccenic acid [boundary]

344. Exchange of Cholesterol Ester (from FullR2) (MAR00714)
   cholesterol-ester pool [extracellular] <-> cholesterol-ester pool [boundary]

345. Exchange of 4-Ammoniobutanal (MAR01869)
   4-aminobutanal [extracellular] <-> 4-aminobutanal [boundary]

346. Exchange of 7, 8-Dihydroneopterin 3-Triphosphate (MAR01871)
   6-[(1S,2R)-1,2-dihydroxy-3-triphosphooxypropyl]-7,8-dihydropterin [extracellular] <-> 6-[(1S,2R)-1,2-dihydroxy-3-triphosphooxypropyl]-7,8-dihydropterin [boundary]

347. Exchange of CTP (MAR01873)
   CTP [extracellular] <-> CTP [boundary]

348. Exchange of dGMP (MAR01912)
   dGMP [extracellular] <-> dGMP [boundary]

349. Exchange of dGTP (MAR01918)
   dGTP [extracellular] <-> dGTP [boundary]

350. Exchange of Glycerone (MAR01921)
   glycerone [extracellular] <-> glycerone [boundary]

351. Exchange of Glycerone Phosphate (MAR01922)
   DHAP [extracellular] <-> DHAP [boundary]

352. Exchange of dTMP (MAR01923)
   dTMP [extracellular] <-> dTMP [boundary]

353. Exchange of dTTP (MAR01938)
   dTTP [extracellular] <-> dTTP [boundary]

354. Exchange of Flavin Adenine Dinucleotide Oxidized (MAR01939)
   FAD [extracellular] <-> FAD [boundary]

355. Exchange of Alpha-D-Glucose 1-Phosphate (MAR01947)
   glucose-1-phosphate [extracellular] <-> glucose-1-phosphate [boundary]

356. Exchange of Isomaltose (MAR01954)
   isomaltose [extracellular] <-> isomaltose [boundary]

357. Exchange of Gamma-Glutamyl-Beta-Cyanoalanine (MAR01961)
   gamma-glutamyl-beta-cyanoalanine [extracellular] <-> gamma-glutamyl-beta-cyanoalanine [boundary]

358. Exchange of Uroporphyrinogeni (MAR01964)
   uroporphyrinogen I [extracellular] <-> uroporphyrinogen I [boundary]

359. Exchange of Coproporphyrinogeni (MAR01965)
   coproporphyrinogen I [extracellular] <-> coproporphyrinogen I [boundary]

360. Exchange of Gamma-Glutamyl-3-Aminopropiononitrile (MAR01966)
   gamma-glutamyl-3-aminopropiononitrile [extracellular] <-> gamma-glutamyl-3-aminopropiononitrile [boundary]